SRR9205571.asm1 (Gibbons-Lab/2021_microbiome_course_data): Threonine and Lysine Metabolism
Organism: an organism or community that the file does not name
16 reactions and 20 genes.
The model file names no subsystems; reactions are grouped by the subsystem or pathway that their identifiers have in BiGG, VMH, KEGG or MetaCyc, so a group may be only a fragment of its pathway.

1. Aspartate kinase, EC 2.7.2.4
   L-Aspartate + ATP ⇌ 4-Phospho-L-aspartate + ADP  (cytosol)
   Genes: k141_25_107 or k141_77_50

2. Aspartate-semialdehyde dehydrogenase, EC 1.2.1.11
   L-Aspartate 4-semialdehyde + NADP+ + Phosphate ⇌ 4-Phospho-L-aspartate + H+ + NADPH  (cytosol)
   Genes: k141_23_48

3. L-allo-threonine dehydrogenase, EC 1.1.1.381
   L-Allo-threonine + NADP+ ⇌ L-2-Amino-3-oxobutanoate + H+ + NADPH  (cytosol)
   Genes: k141_57_90

4. Homoserine dehydrogenase (NADPH), EC 1.1.1.3
   L-Homoserine + NADP+ ⇌ L-Aspartate 4-semialdehyde + H+ + NADPH  (cytosol)
   Genes: k141_25_107

5. Dihydrodipicolinate synthase
   L-Aspartate 4-semialdehyde + Pyruvate → 2,3-Dihydrodipicolinate + 2 H2O + H+  (cytosol)
   Genes: k141_47_360

6. Dihydrodipicolinate reductase (NADPH), EC 1.3.1.26
   2,3-Dihydrodipicolinate + H+ + NADPH → NADP+ + 2,3,4,5-Tetrahydrodipicolinate  (cytosol)
   Genes: k141_34_337

7. Tetrahydrodipicolinate succinylase, EC 2.3.1.117
   H2O + Succinyl-CoA + 2,3,4,5-Tetrahydrodipicolinate → CoA + N-Succinyl-2-L-amino-6-oxoheptanedioate  (cytosol)
   Genes: k141_29_43

8. Succinyldiaminopimelate transaminase, EC 2.6.1.17
   2-Oxoglutarate + N-Succinyl-LL-2,6-diaminoheptanedioate ⇌ L-Glutamate + N-Succinyl-2-L-amino-6-oxoheptanedioate  (cytosol)
   Genes: k141_23_158 or k141_25_87 or k141_34_394 or k141_94_55 or k141_95_32

9. Phospho-L-threonine phosphatase (periplasmic), EC 3.1.3
   H2O + L-Threonine O-3-phosphate → Phosphate + L-Threonine  (periplasm)
   Genes: k141_23_88

10. Succinyl-diaminopimelate desuccinylase, EC 3.5.1.18
   H2O + N-Succinyl-LL-2,6-diaminoheptanedioate → LL-2,6-Diaminoheptanedioate + Succinate  (cytosol)
   Genes: k141_15_8

11. Diaminopimelate epimerase, EC 5.1.1.7
   LL-2,6-Diaminoheptanedioate ⇌ Meso-2,6-Diaminoheptanedioate  (cytosol)
   Genes: k141_29_66

12. Diaminopimelate decarboxylase, EC 4.1.1.20
   Meso-2,6-Diaminoheptanedioate + H+ → CO2 + L-Lysine  (cytosol)
   Genes: k141_77_51

13. Lysine decarboxylase, EC 4.1.1.18
   H+ + L-Lysine → 1,5-Diaminopentane + CO2  (cytosol)
   Genes: k141_34_260

14. L-allo-Threonine Aldolase
   L-Allo-threonine → Acetaldehyde + Glycine  (cytosol)
   Genes: k141_47_204 or k141_82_9

15. Threonine synthase, EC 4.2.3.1
   H2O + O-Phospho-L-homoserine → Phosphate + L-Threonine  (cytosol)
   Genes: k141_25_109

16. Threonine aldolase, EC 4.1.2.48, 4.1.2.5
   L-Threonine → Acetaldehyde + Glycine  (cytosol)
   Genes: k141_47_204 or k141_82_9